Vibrio-natriegens-CCUG16371-LB (27410/27410-2020-group-project-group-7_vibrio-natriegens): Glutamate metabolism
Organism: Vibrio natriegens
6 reactions and 11 genes.
The model file names no subsystems; reactions are grouped by the subsystem or pathway that their identifiers have in BiGG, VMH, KEGG or MetaCyc, so a group may be only a fragment of its pathway.

1. Glutaminase (GLUNpp), EC 6.3.5.5
   L-Glutamine + H2O → L-Glutamate + Ammonium  (periplasm)
   Genes: WP_014232580.1

2. Glutamine synthetase (GLNS), EC 6.3.1.2
   ATP + L-Glutamate + Ammonium → ADP + L-Glutamine + H+ + Phosphate  (cytosol)
   Genes: WP_014230521.1 or WP_014232026.1

3. Glutaminase (GLUN), EC 6.3.5.5
   L-Glutamine + H2O → L-Glutamate + Ammonium  (cytosol)
   Genes: WP_014233039.1 or WP_065302573.1

4. Glutamate dehydrogenase  NAD (GLUDxi), EC 1.4.1.4
   L-Glutamate + H2O + NAD+ → 2-Oxoglutarate + H+ + NADH + Ammonium  (cytosol)
   Genes: WP_065302484.1

5. Glutamate synthase  NADH2 (GLUSx), EC 1.4.1.14
   2-Oxoglutarate + L-Glutamine + H+ + NADH → 2 L-Glutamate + NAD+  (cytosol)
   Genes: WP_065303527.1

6. Glutamate synthase (NADPH) (GLUSy), EC 1.4.1.13
   2-Oxoglutarate + L-Glutamine + H+ + NADPH → 2 L-Glutamate + NADP+  (cytosol)
   Genes: WP_065301963.1 or WP_065301965.1 or WP_065303527.1 or (WP_014230823.1 and WP_065301965.1) or (WP_065301963.1 and WP_065301964.1)

Genes: WP_014230521.1, WP_014232026.1, WP_065302484.1, WP_014233039.1, WP_065302573.1, WP_014232580.1, WP_065303527.1, WP_065301963.1, WP_065301965.1, WP_014230823.1, WP_065301964.1